One subsystem of iSyn706 (extrevaro/CYANICA), a genome-scale metabolic model of an organism or community that the file does not name: 11 reactions.

- ATP + 4-(cytidine 5'-diphospho)-2-C-methyl-D-erythritol => H+ + ADP + 2-phospho-4-(cytidine 5'-diphospho)-2-C-methyl-D-erythritol in the cytoplasm. 4-(cytidine 5'-diphospho)-2-C-methyl-D-erythritol kinase (EC 2.7.1.148), no gene assigned.
- 2-phospho-4-(cytidine 5'-diphospho)-2-C-methyl-D-erythritol => CMP + 2-C-methyl-D-erythritol 2,4-cyclodiphosphate in the cytoplasm. 2-C-methyl-D-erythritol 2,4-cyclodiphosphate synthase (EC 4.6.1.12), no gene assigned.
- NADPH + 2-C-methyl-D-erythritol 2,4-cyclodiphosphate => H2O + NADP+ + 1-hydroxy-2-methyl-2-(E)-butenyl 4-diphosphate in the cytoplasm. 2C-methyl-D-erythritol 2,4 cyclodiphosphate dehydratase, no gene assigned.
- H+ + NADPH + 1-hydroxy-2-methyl-2-(E)-butenyl 4-diphosphate => H2O + NADP+ + Dimethylallyl diphosphate in the cytoplasm. 1-hydroxy-2-methyl-2-(E)-butenyl 4-diphosphate reductase (dmpp) (EC 1.17.1.2), no gene assigned.
- Dimethylallyl diphosphate + Isopentenyl diphosphate => Diphosphate + Geranyl diphosphate in the cytoplasm. dimethylallyltranstransferase (EC 2.5.1.1), no gene assigned.
- 7 Isopentenyl diphosphate + Geranyl diphosphate => 7 Diphosphate + all-trans-Nonaprenyl diphosphate in the cytoplasm. geranyl-diphosphate:isopentenyl-diphosphate transtransferase (adding 7 isopentenyl units), no gene assigned.
- H+ + NADPH + 1-hydroxy-2-methyl-2-(E)-butenyl 4-diphosphate => H2O + NADP+ + Isopentenyl diphosphate in the cytoplasm. 1-hydroxy-2-methyl-2-(E)-butenyl 4-diphosphate reductase (ipdp) (EC 1.17.1.2), no gene assigned.
- 7 Isopentenyl diphosphate + Farnesyl diphosphate => 7 Diphosphate + all trans Decaprenyl diphosphate in the cytoplasm. decaprenyl synthase (EC 2.5.1.91), no gene assigned.
- Isopentenyl diphosphate + all trans Decaprenyl diphosphate => Diphosphate + Undecaprenyl diphosphate in the cytoplasm. undecaprenyl-diphosphate synthase, no gene assigned.
- 5 Isopentenyl diphosphate + Farnesyl diphosphate => 5 Diphosphate + all-trans-Octaprenyl diphosphate in the cytoplasm. (2E,6E)-farnesyl-diphosphate:isopentenyl-diphosphate farnesyltranstransferase (adding 5 isopentenyl units), no gene assigned.
- 3 H+ + 3 NADPH + Geranylgeranyl diphosphate => 3 NADP+ + Phytyl diphosphate in the cytoplasm. geranylgeranyl diphosphate reductase (EC 1.3.1.83), no gene assigned.

Subsystem: Terpenoid backbone biosynthesis